# Cardiolipin Biosynthesis CL(a-13:0/i-12:0/a-25:0/i-15:0)[rac] (SMP0430595)

Organism: Mus musculus
Category: Metabolite Pathway / Metabolic

## Summary
Cardiolipin (CL) is an important component of the inner mitochondrial membrane where it constitutes about 20% of the total lipid composition. It is essential for the optimal function of numerous enzymes that are involved in mitochondrial energy metabolism (Wikipedia). Cardiolipin biosynthesis occurs mainly in the mitochondria, but there also exists an alternative synthesis route for CDP-diacylglycerol that takes place in the endoplasmic reticulum. This second route may supplement this pathway. All membrane-localized enzymes are coloured dark green in the image. First, dihydroxyacetone phosphate (or glycerone phosphate) from glycolysis is used by the cytosolic enzyme glycerol-3-phosphate dehydrogenase [NAD(+)] to synthesize sn-glycerol 3-phosphate. Second, the mitochondrial outer membrane enzyme glycerol-3-phosphate acyltransferase esterifies an acyl-group to the sn-1 position of sn-glycerol 3-phosphate to form 1-acyl-sn-glycerol 3-phosphate (lysophosphatidic acid or LPA). Third, the enzyme 1-acyl-sn-glycerol-3-phosphate acyltransferase converts LPA into phosphatidic acid (PA or 1,2-diacyl-sn-glycerol 3-phosphate) by esterifying an acyl-group to the sn-2 position of the glycerol backbone. PA is then transferred to the inner mitochondrial membrane to continue cardiolipin synthesis. Fourth, magnesium-dependent phosphatidate cytidylyltransferase catalyzes the conversion of PA into CDP-diacylglycerol. Fifth, CDP-diacylglycerol--glycerol-3-phosphate 3-phosphatidyltransferase synthesizes phosphatidylglycerophosphate (PGP). Sixth, phosphatidylglycerophosphatase and protein-tyrosine phosphatase dephosphorylates PGP to form phosphatidylglycerol (PG). Last, cardiolipin synthase catalyzes the synthesis of cardiolipin by transferring a phosphatidyl group from a second CDP-diacylglycerol to PG. It requires a divalent metal cation cofactor.

## References
PMID 3027100, PMID 3755721, PMID 3015943, PMID 1721057, PMID 16682971, PMID 16141072